Beta oxidation of unsaturated fatty acids (n-9) (mitochondrial) in Homo sapiens
Subsystem of blankName (QuantitativeBiology/ai-hackathon-humangem), a genome-scale metabolic model of Homo sapiens. It holds 21 reactions and 12 genes.

1. MAR03218, EC 1.3.8.7, 1.3.8.8, 1.3.8.9, 1.3.99.-
   (13Z)-docosenoyl-CoA + FAD => FADH2 + trans,cis-2,13-docosadienoyl-CoA  (mitochondria)
   Genes: ACADVL or ACADL or ACADM or ACAD9

2. MAR03219, EC 4.2.1.17
   H2O + trans,cis-2,13-docosadienoyl-CoA => 3(S)-hydroxy-13-cis-docosenoyl-CoA  (mitochondria)
   Genes: HADHA

3. MAR03220, EC 1.1.1.35, 1.1.1.211
   3(S)-hydroxy-13-cis-docosenoyl-CoA + NAD+ => 3-oxo-13cis-docosenoyl-CoA + H+ + NADH  (mitochondria)
   Genes: HSD17B10 and HADHA and HADH

4. MAR03221, EC 2.3.1.16, 1.1.1.211
   3-oxo-13cis-docosenoyl-CoA + CoA => (11Z)-eicosenoyl-CoA + acetyl-CoA  (mitochondria)
   Genes: HADHA and HADHB and ACAA2

5. MAR03222, EC 1.3.8.7, 1.3.8.8, 1.3.8.9, 1.3.99.-
   (11Z)-eicosenoyl-CoA + FAD => FADH2 + trans,cis-2,11-eicosadienoyl-CoA  (mitochondria)
   Genes: ACADVL or ACADL or ACADM or ACAD9

6. MAR03223, EC 4.2.1.17
   H2O + trans,cis-2,11-eicosadienoyl-CoA => 3(S)-hydroxy-11-cis-eicosenoyl-CoA  (mitochondria)
   Genes: HADHA

7. MAR03224, EC 1.1.1.35, 1.1.1.211
   3(S)-hydroxy-11-cis-eicosenoyl-CoA + NAD+ => 3-oxo-11-cis-eicosenoyl-CoA + H+ + NADH  (mitochondria)
   Genes: HSD17B10 and HADHA and HADH

8. MAR03225, EC 2.3.1.16, 1.1.1.211
   3-oxo-11-cis-eicosenoyl-CoA + CoA => acetyl-CoA + oleoyl-CoA  (mitochondria)
   Genes: HADHA and HADHB and ACAA2

9. MAR03226, EC 1.3.8.7, 1.3.8.8, 1.3.8.9, 1.3.99.-
   FAD + oleoyl-CoA => FADH2 + trans,cis-octadeca-2,9-dienoyl-CoA  (mitochondria)
   Genes: ACADVL or ACADL or ACADM or ACAD9

10. MAR03227, EC 4.2.1.17
   H2O + trans,cis-octadeca-2,9-dienoyl-CoA => (S)-3-hydroxyoleyleoyl-CoA  (mitochondria)
   Genes: HADHA

11. MAR03228, EC 1.1.1.35, 1.1.1.211
   (S)-3-hydroxyoleyleoyl-CoA + NAD+ => 3-oxooleoyl-CoA + H+ + NADH  (mitochondria)
   Genes: HSD17B10 and HADHA and HADH

12. MAR03229, EC 2.3.1.16, 1.1.1.211
   3-oxooleoyl-CoA + CoA => 7-hexadecenoyl-CoA + acetyl-CoA  (mitochondria)
   Genes: HADHA and HADHB and ACAA2

13. MAR03230, EC 1.3.8.7, 1.3.8.8, 1.3.8.9, 1.3.99.-
   7-hexadecenoyl-CoA + FAD => FADH2 + trans,cis-hexadeca-2,7-dienoyl-CoA  (mitochondria)
   Genes: ACADVL or ACADL or ACADM or ACAD9
   Evidence: PMID 1047780, 8973539, 11135616

14. MAR03231, EC 4.2.1.17
   H2O + trans,cis-hexadeca-2,7-dienoyl-CoA => (S)-3-hydroxy-7-hexadecenoyl-CoA  (mitochondria)
   Genes: HADHA
   Evidence: PMID 9920399, 10407780, 9568246, 7923814

15. MAR03232, EC 1.1.1.35, 1.1.1.211
   (S)-3-hydroxy-7-hexadecenoyl-CoA + NAD+ => 3-oxo-7-hexadecenoyl-CoA + H+ + NADH  (mitochondria)
   Genes: HSD17B10 and HADHA and HADH
   Evidence: PMID 7923814, 8319713, 11427448, 9920399

16. MAR03233, EC 2.3.1.16, 1.1.1.211
   3-oxo-7-hexadecenoyl-CoA + CoA => 5-tetradecenoyl-CoA + acetyl-CoA  (mitochondria)
   Genes: HADHA and HADHB and ACAA2
   Evidence: PMID 7923814, 9920399, 9568246

17. MAR03234, EC 1.3.8.7, 1.3.8.8, 1.3.8.9, 1.3.99.-
   5-tetradecenoyl-CoA + FAD => FADH2 + trans,cis-myristo-2,5-dienoyl-CoA  (mitochondria)
   Genes: ACADVL or ACADL or ACADM or ACAD9
   Evidence: PMID 1047780, 8973539, 11135616

18. MAR03235, EC 4.2.1.17
   H2O + trans,cis-myristo-2,5-dienoyl-CoA => cis-(3S)-hydroxytetradec-5-enoyl-CoA  (mitochondria)
   Genes: HADHA
   Evidence: PMID 9568246, 7923814, 9920399, 10407780

19. MAR03236, EC 1.1.1.35, 1.1.1.211
   cis-(3S)-hydroxytetradec-5-enoyl-CoA + NAD+ => 3-oxomyrist-5-enoyl-CoA + H+ + NADH  (mitochondria)
   Genes: HSD17B10 and HADHA and HADH
   Evidence: PMID 8319713, 11427448, 9920399, 7923814

20. MAR03237, EC 2.3.1.16, 1.1.1.211
   3-oxomyrist-5-enoyl-CoA + CoA => (3Z)-dodecenoyl-CoA + acetyl-CoA  (mitochondria)
   Genes: HADHA and HADHB and ACAA2
   Evidence: PMID 9920399, 9568246, 7923814

21. 3-cis-Dodecenoyl-CoA delta3-cis-delta2-trans-isomerase (MAR03239), EC 5.3.3.8, 5.3.3.-
   (2E)-dodecenoyl-CoA <=> (3Z)-dodecenoyl-CoA  (mitochondria)
   Genes: ECH1 or ECI1 or ECI2
   Evidence: PMID 8486162